Cardiolipin Biosynthesis CL(18:1(11Z)/18:1(11Z)/18:1(9Z)/18:0) (SMP0094018, PW095039)

Organism: Rattus norvegicus
Category: Metabolic

Description:
Cardiolipin (CL) is an important component of the inner mitochondrial membrane where it constitutes about 20% of the total lipid composition. It is essential for the optimal function of numerous enzymes that are involved in mitochondrial energy metabolism (Wikipedia). Cardiolipin biosynthesis occurs mainly in the mitochondria, but there also exists an alternative synthesis route for CDP-diacylglycerol that takes place in the endoplasmic reticulum. This second route may supplement this pathway. All membrane-localized enzymes are coloured dark green in the image. First, dihydroxyacetone phosphate (or glycerone phosphate) from glycolysis is used by the cytosolic enzyme glycerol-3-phosphate dehydrogenase [NAD(+)] to synthesize sn-glycerol 3-phosphate. Second, the mitochondrial outer membrane enzyme glycerol-3-phosphate acyltransferase esterifies an acyl-group to the sn-1 position of sn-glycerol 3-phosphate to form 1-acyl-sn-glycerol 3-phosphate (lysophosphatidic acid or LPA). Third, the enzyme 1-acyl-sn-glycerol-3-phosphate acyltransferase converts LPA into phosphatidic acid (PA or 1,2-diacyl-sn-glycerol 3-phosphate) by esterifying an acyl-group to the sn-2 position of the glycerol backbone. PA is then transferred to the inner mitochondrial membrane to continue cardiolipin synthesis. Fourth, magnesium-dependent phosphatidate cytidylyltransferase catalyzes the conversion of PA into CDP-diacylglycerol. Fifth, CDP-diacylglycerol--glycerol-3-phosphate 3-phosphatidyltransferase synthesizes phosphatidylglycerophosphate (PGP). Sixth, phosphatidylglycerophosphatase and protein-tyrosine phosphatase dephosphorylates PGP to form phosphatidylglycerol (PG). Last, cardiolipin synthase catalyzes the synthesis of cardiolipin by transferring a phosphatidyl group from a second CDP-diacylglycerol to PG. It requires a divalent metal cation cofactor.

Proteins:
Phosphatidate cytidylyltransferase (Cds2, G3V8W2); Phosphatidylglycerophosphatase and protein-tyrosine phosphatase 1 (Ptpmt1, G3V7B6); CDP-diacylglycerol--glycerol-3-phosphate 3-phosphatidyltransferase (Pgs1, D4A5W8); Cardiolipin synthase (CMP-forming) (Crls1, Q5U2V5); Glycerol-3-phosphate dehydrogenase [NAD(+)] (Gpd1l, D3ZAP9); Glycerol-3-phosphate acyltransferase 2, mitochondrial (Gpat2, D3ZI76); 1-acylglycerol-3-phosphate O-acyltransferase 1

Metabolites:
CDP-DG(18:1(11Z)/18:1(11Z)); CDP-DG(18:1(9Z)/18:0); CL(18:1(11Z)/18:1(11Z)/18:1(9Z)/18:0); Coenzyme A; Cytidine monophosphate; Cytidine triphosphate; Dihydroxyacetone phosphate; Glycerol 3-phosphate; Hydrogen Ion; LPA(18:1(11Z)/0:0); NAD; NADH; PA(18:1(11Z)/18:1(11Z)); PG(18:1(11Z)/18:1(11Z)); PGP(18:1(11Z)/18:1(11Z)); Phosphate; Pyrophosphate; Water; cis-Vaccenoyl-CoA

Reactions:
1. NADH + Dihydroxyacetone phosphate + Hydrogen Ion => NAD + Glycerol 3-phosphate; enzyme: Glycerol-3-phosphate dehydrogenase [NAD(+)], cytoplasmic (Gpd1l)
2. Glycerol 3-phosphate + cis-Vaccenoyl-CoA => Coenzyme A + LPA(18:1(11Z)/0:0); enzyme: Glycerol-3-phosphate acyltransferase 2, mitochondrial (Gpat2)
3. LPA(18:1(11Z)/0:0) + cis-Vaccenoyl-CoA => Coenzyme A + PA(18:1(11Z)/18:1(11Z)); enzyme: 1-acylglycerol-3-phosphate O-acyltransferase 1
4. Transport: PA(18:1(11Z)/18:1(11Z)) [Mitochondrial Outer Membrane] => PA(18:1(11Z)/18:1(11Z)) [Mitochondrial Inner Membrane]
5. Cytidine triphosphate + PA(18:1(11Z)/18:1(11Z)) => Pyrophosphate + CDP-DG(18:1(11Z)/18:1(11Z)); enzyme: Phosphatidate cytidylyltransferase (Cds2); EC 2.7.7.41
6. CDP-DG(18:1(11Z)/18:1(11Z)) + Glycerol 3-phosphate => Cytidine monophosphate + PGP(18:1(11Z)/18:1(11Z)); enzyme: CDP-diacylglycerol--glycerol-3-phosphate 3-phosphatidyltransferase (Pgs1); EC 2.7.8.5
7. Water + PGP(18:1(11Z)/18:1(11Z)) => Phosphate + PG(18:1(11Z)/18:1(11Z)); enzyme: Phosphatidylglycerophosphatase and protein-tyrosine phosphatase 1 (Ptpmt1)
8. CDP-DG(18:1(9Z)/18:0) + PG(18:1(11Z)/18:1(11Z)) => Cytidine monophosphate + CL(18:1(11Z)/18:1(11Z)/18:1(9Z)/18:0); enzyme: Cardiolipin synthase (CMP-forming) (Crls1)

Linked pathways:
Glycolysis via Dihydroxyacetone phosphate